Fatty acid biosynthesis in Aquabacterium sp. NJ1
Subsystem of 1538295.0 (lanl/friendlyNets), a genome-scale metabolic model of Aquabacterium sp. NJ1. It holds 32 reactions and 21 genes.
The model file names no subsystems; reactions are grouped by the subsystem or pathway that their identifiers have in BiGG, VMH, KEGG or MetaCyc, so a group may be only a fragment of its pathway.

reaction | equation | compartment | EC | gene rule | PMID
rxn05334_c0: (3R)-3-Hydroxybutanoyl-[acyl-carrier-protein] hydro-lyase | (R)-3-Hydroxyoctanoyl-[acyl-carrier protein] <-> (2E)-Octenoyl-[acp] + H2O | cytosol | 2.3.1.85, 2.3.1.86, 4.2.1.58 | KGM39225.1 | -
rxn05325_c0: Octanoyl-[acyl-carrier protein]:malonyl-CoA C-acyltransferase(decarboxylating, oxoacyl- and enoyl-reducing) | NADH + H+ + (2E)-Octenoyl-[acp] -> NAD + Octanoyl-ACP | cytosol | 1.3.1.9, 2.3.1.86 | KGM41672.1 or KGM41233.1 | -
rxn05343_c0: Octanoyl-[acyl-carrier protein]:malonyl-[acyl-carrier-protein] C-acyltransferase (decarboxylating) | Octanoyl-ACP + Malonyl-acyl-carrierprotein- -> CO2 + 3-oxodecanoyl-acp + ACP | cytosol | 2.3.1.179, 2.3.1.180, 2.3.1.41 | KGM39270.1 or KGM40339.1 | -
rxn05338_c0: (3R)-3-Hydroxydecanoyl-[acyl-carrier-protein]:NADP+ oxidoreductase | (R)-3-Hydroxydecanoyl-[acyl-carrier protein] + NADP <-> 3-oxodecanoyl-acp + NADPH + H+ | cytosol | 1.1.1.100, 2.3.1.85, 2.3.1.86 | KGM39272.1 | -
rxn05458_c0: [Acyl-carrier-protein] acetyltransferase | hexadecanoyl-acp + CoA + H+ <-> Palmitoyl-CoA + ACP | cytosol | - | KGM39273.1 | -
rxn05465_c0: Malonyl-CoA:[acyl-carrier-protein] S-malonyltransferase | H+ + Malonyl-CoA + ACP <-> CoA + Malonyl-acyl-carrierprotein- | cytosol | 2.3.1.39, 2.3.1.85, 2.3.1.86 | KGM39273.1 or KGM41680.1 or KGM39271.1 | -
rxn05346_c0: butyryl-[acyl-carrier protein]:malonyl-[acyl-carrier-protein] C-acyltransferase (decarboxylating) | Butyryl-ACP + Malonyl-acyl-carrierprotein- -> 3-Oxohexanoyl-[acp] + CO2 + ACP | cytosol | 2.3.1.179, 2.3.1.180, 2.3.1.41 | KGM39270.1 or KGM40339.1 | -
rxn05337_c0: (3R)-3-Hydroxyhexanoyl-[acyl-carrier-protein]:NADP+ oxidoreductase | D-3-Hydroxyhexanoyl-[acp] + NADP <-> NADPH + 3-Oxohexanoyl-[acp] | cytosol | 1.1.1.100, 2.3.1.85, 2.3.1.86 | KGM39272.1 | -
rxn05349_c0: acetyl-CoA:[acyl-carrier-protein] S-acetyltransferase | Acetyl-CoA + ACP <-> CoA + Acetyl-ACP | cytosol | 2.3.1.179, 2.3.1.180, 2.3.1.38 | KGM41680.1 or KGM39271.1 | -
rxn05347_c0: Acyl-[acyl-carrier-protein]:malonyl-[acyl-carrier-protein] C-acyltransferase (decarboxylating) | Acetyl-ACP + Malonyl-acyl-carrierprotein- -> CO2 + Acetoacetyl-ACP + ACP | cytosol | 2.3.1.179, 2.3.1.180, 2.3.1.41 | KGM39270.1 or KGM40339.1 | -
rxn05339_c0: (3R)-3-Hydroxybutanoyl-[acyl-carrier protein]:NADP+ oxidoreductase | NADP + (R)-3-Hydroxybutanoyl-[acyl-carrier protein] <-> NADPH + Acetoacetyl-ACP | cytosol | 1.1.1.100, 2.3.1.85, 2.3.1.86 | KGM39272.1 | -
rxn05350_c0: hexanoyl-[acyl-carrier protein]:malonyl-[acyl-carrier-protein] C-acyltransferase (decarboxylating) | Hexanoyl-ACP + H+ + Malonyl-acyl-carrierprotein- -> 3-oxooctanoyl-acp + CO2 + ACP | cytosol | 2.3.1.179, 2.3.1.180, 2.3.1.41 | KGM39270.1 or KGM40339.1 | -
rxn05341_c0: (3R)-3-Hydroxyoctanoyl-[acyl-carrier-protein]:NADP+ oxidoreductase | NADP + (R)-3-Hydroxyoctanoyl-[acyl-carrier protein] <-> NADPH + H+ + 3-oxooctanoyl-acp | cytosol | 1.1.1.100, 2.3.1.85, 2.3.1.86 | KGM39272.1 | -
rxn08766_c0: FabH | Acetyl-CoA + Malonyl-acyl-carrierprotein- -> Acetoacetyl-ACP + CoA + CO2 | cytosol | 2.3.1.180 | KGM41301.1 or KGM39274.1 | -
rxn05348_c0: Decanoyl-[acyl-carrier protein]:malonyl-[acyl-carrier-protein] C-acyltransferase (decarboxylating) | Decanoyl-ACP + Malonyl-acyl-carrierprotein- -> 3-oxododecanoyl-acp + CO2 + ACP | cytosol | 2.3.1.179, 2.3.1.180, 2.3.1.41 | KGM39270.1 or KGM40339.1 | -
rxn05340_c0: (3R)-3-Hydroxydodecanoyl-[acyl-carrier-protein]:NADP+ oxidoreductase | D-3-Hydroxydodecanoyl-[acp] + NADP <-> NADPH + 3-oxododecanoyl-acp | cytosol | 1.1.1.100, 2.3.1.85, 2.3.1.86 | KGM39272.1 | -
rxn05345_c0: dodecanoyl-[acyl-carrier-protein]:malonyl-[acyl-carrier-protein] C-acyltransferase (decarboxylating) | Dodecanoyl-ACP + Malonyl-acyl-carrierprotein- -> 3-oxotetradecanoyl-acp + CO2 + ACP | cytosol | 2.3.1.179, 2.3.1.180, 2.3.1.41 | KGM39270.1 or KGM40339.1 | -
rxn05342_c0: (3R)-3-Hydroxytetradecanoyl-[acyl-carrier-protein]:NADP+ oxidoreductase | NADP + HMA <-> NADPH + 3-oxotetradecanoyl-acp | cytosol | 1.1.1.100, 2.3.1.85, 2.3.1.86 | KGM39272.1 | -
rxn05344_c0: Tetradecanoyl-[acyl-carrier protein]:malonyl-[acyl-carrier-protein] C-acyltransferase (decarboxylating) | Myristoyl-ACP + Malonyl-acyl-carrierprotein- -> CO2 + 3-oxohexadecanoyl-acp + ACP | cytosol | 2.3.1.179, 2.3.1.180, 2.3.1.41 | KGM39270.1 or KGM40339.1 | -
rxn05336_c0: (3R)-3-Hydroxypalmitoyl-[acyl-carrier-protein]:NADP+ oxidoreductase | R-3-hydroxypalmitoyl-acyl-carrierprotein- + NADP <-> 3-oxohexadecanoyl-acp + NADPH | cytosol | 1.1.1.100, 2.3.1.85, 2.3.1.86 | KGM39272.1 | -
rxn05329_c0: (3R)-3-Hydroxybutanoyl-[acyl-carrier-protein] hydro-lyase | (R)-3-Hydroxybutanoyl-[acyl-carrier protein] <-> But-2-enoyl-[acyl-carrier protein] + H2O | cytosol | 4.2.1.58 | KGM39225.1 | -
rxn05322_c0: Butyryl-[acyl-carrier protein]:malonyl-CoA C-acyltransferase(decarboxylating, oxoacyl- and enoyl-reducing) | NADH + 2 H+ + But-2-enoyl-[acyl-carrier protein] -> NAD + Butyryl-ACP | cytosol | 1.3.1.9, 2.3.1.86 | KGM41672.1 or KGM41233.1 | -
rxn05327_c0: Decanoyl-[acyl-carrier protein]:malonyl-CoA C-acyltransferase(decarboxylating, oxoacyl- and enoyl-reducing) | (2E)-Decenoyl-[acp] + NADH + 2 H+ -> NAD + Decanoyl-ACP | cytosol | 1.3.1.9, 2.3.1.86 | KGM41672.1 or KGM41233.1 | -
rxn05330_c0: (3R)-3-Hydroxybutanoyl-[acyl-carrier-protein] hydro-lyase | D-3-Hydroxyhexanoyl-[acp] <-> (2E)-Hexenoyl-[acp] + H2O | cytosol | 2.3.1.85, 2.3.1.86, 4.2.1.58 | KGM39225.1 | -
rxn05326_c0: Hexanoyl-[acyl-carrier protein]:malonyl-CoA C-acyltransferase(decarboxylating, oxoacyl- and enoyl-reducing) | NADH + H+ + (2E)-Hexenoyl-[acp] -> NAD + Hexanoyl-ACP | cytosol | 1.3.1.9, 2.3.1.86 | KGM41672.1 or KGM41233.1 | -
rxn00947_c0: Palmitate:CoA ligase (AMP-forming) | ATP + CoA + Palmitate -> PPi + AMP + H+ + Palmitoyl-CoA | cytosol | 6.2.1.3 | KGM40033.1 or KGM42232.1 or KGM39706.1 or KGM39089.1 or KGM41810.1 or KGM41705.1 or KGM39993.1 or KGM42286.1 | -
rxn05331_c0: (3R)-3-Hydroxybutanoyl-[acyl-carrier-protein] hydro-lyase | D-3-Hydroxydodecanoyl-[acp] <-> H2O + (2E)-Dodecenoyl-[acp] | cytosol | 2.3.1.85, 2.3.1.86, 4.2.1.58 | KGM39225.1 | -
rxn05324_c0: Dodecanoyl-[acyl-carrier protein]:malonyl-CoA C-acyltransferase(decarboxylating, oxoacyl- and enoyl-reducing) | (2E)-Dodecenoyl-[acp] + NADH + 2 H+ -> Dodecanoyl-ACP + NAD | cytosol | 1.3.1.9, 2.3.1.86 | KGM41672.1 or KGM41233.1 | -
rxn00533_c0: Acetyl-CoA:carbon-dioxide ligase (ADP-forming) | ATP + Acetyl-CoA + H2CO3 -> ADP + Phosphate + H+ + Malonyl-CoA | cytosol | 6.4.1.2 | KGM41662.1 or KGM41330.1 | -
rxn05323_c0: Tetradecanoyl-[acyl-carrier protein]:malonyl-CoA C-acyltransferase(decarboxylating, oxoacyl- and enoyl-reducing) | (2E)-Tetradecenoyl-[acp] + NADH + 2 H+ -> NAD + Myristoyl-ACP | cytosol | 1.3.1.9, 2.3.1.86 | KGM41672.1 or KGM41233.1 | -
rxn05332_c0: (3R)-3-Hydroxypalmitoyl-[acyl-carrier-protein] hydro-lyase | R-3-hydroxypalmitoyl-acyl-carrierprotein- <-> H2O + (2E)-Hexadecenoyl-[acp] | cytosol | 2.3.1.85, 2.3.1.86, 4.2.1.61 | KGM39225.1 | -
rxn05328_c0: Hexadecanoyl-[acyl-carrier protein]:malonyl-CoA C-acyltransferase(decarboxylating, oxoacyl- and enoyl-reducing) | (2E)-Hexadecenoyl-[acp] + NADH + H+ -> NAD + hexadecanoyl-acp | cytosol | 1.3.1.9, 2.3.1.86 | KGM41672.1 or KGM41233.1 | -